GCA_051201525.1 (dienerlab/2026_strain_course): sulfolactate degradation III
Organism: an organism or community that the file does not name
7 reactions and 3 genes.

1. L-Aspartate:2-oxoglutarate aminotransferase (rxn00260_c0), EC 2.6.1.1, 2.6.1.57, 2.6.1.27
   2-Oxoglutarate + L-Aspartate <=> L-Glutamate + Oxaloacetate  (cytosol)
   Genes: CP170812_1_1745 or CP170812_1_2144 or CP170812_1_538

2. L-Phenylalanine:2-oxoglutarate aminotransferase (rxn00493_c0), EC 2.6.1.1, 2.6.1.57, 2.6.1.27
   2-Oxoglutarate + L-Phenylalanine <=> L-Glutamate + Phenylpyruvate  (cytosol)
   Genes: CP170812_1_1745 or CP170812_1_2144 or CP170812_1_538

3. L-Tyrosine:2-oxoglutarate aminotransferase (rxn00527_c0), EC 2.6.1.1, 2.6.1.57, 2.6.1.27
   2-Oxoglutarate + L-Tyrosine <=> L-Glutamate + p-hydroxyphenylpyruvate  (cytosol)
   Genes: CP170812_1_1745 or CP170812_1_2144 or CP170812_1_538

4. L-Cysteine:2-oxoglutarate aminotransferase (rxn00647_c0), EC 2.6.1.1, 2.6.1.57, 2.6.1.27
   2-Oxoglutarate + L-Cysteine <=> L-Glutamate + Mercaptopyruvate  (cytosol)
   Genes: CP170812_1_1745 or CP170812_1_2144 or CP170812_1_538

5. L-Cysteate:2-oxoglutarate aminotransferase (rxn01757_c0), EC 2.6.1.1, 2.6.1.57, 2.6.1.27
   2-Oxoglutarate + L-Cysteate <=> L-Glutamate + 3-Sulfopyruvate  (cytosol)
   Genes: CP170812_1_1745 or CP170812_1_2144 or CP170812_1_538

6. 3-Sulfino-L-alanine:2-oxoglutarate aminotransferase (rxn01906_c0), EC 2.6.1.1, 2.6.1.57, 2.6.1.27
   2-Oxoglutarate + 3-Sulfinoalanine <=> L-Glutamate + 3-Sulfinopyruvate  (cytosol)
   Genes: CP170812_1_1745 or CP170812_1_2144 or CP170812_1_538

7. L-erythro-4-Hydroxyglutamate:2-oxoglutarate aminotransferase (rxn15507_c0), EC 2.6.1.1, 2.6.1.57, 2.6.1.27
   2-Oxoglutarate + (2S,4R)-2-amino-4-hydroxypentanedioate <=> L-Glutamate + (2R)-2-hydroxy-4-oxopentanedioate  (cytosol)
   Genes: CP170812_1_1745 or CP170812_1_2144 or CP170812_1_538